# Cardiolipin Biosynthesis CL(a-13:0/i-13:0/17:0/25:0) (SMP0433416)

Organism: Mus musculus
Category: Metabolite Pathway / Metabolic

## Description
Cardiolipin (CL) is an important component of the inner mitochondrial membrane where it constitutes about 20% of the total lipid composition. It is essential for the optimal function of numerous enzymes that are involved in mitochondrial energy metabolism (Wikipedia). Cardiolipin biosynthesis occurs mainly in the mitochondria, but there also exists an alternative synthesis route for CDP-diacylglycerol that takes place in the endoplasmic reticulum. This second route may supplement this pathway. All membrane-localized enzymes are coloured dark green in the image. First, dihydroxyacetone phosphate (or glycerone phosphate) from glycolysis is used by the cytosolic enzyme glycerol-3-phosphate dehydrogenase [NAD(+)] to synthesize sn-glycerol 3-phosphate. Second, the mitochondrial outer membrane enzyme glycerol-3-phosphate acyltransferase esterifies an acyl-group to the sn-1 position of sn-glycerol 3-phosphate to form 1-acyl-sn-glycerol 3-phosphate (lysophosphatidic acid or LPA). Third, the enzyme 1-acyl-sn-glycerol-3-phosphate acyltransferase converts LPA into phosphatidic acid (PA or 1,2-diacyl-sn-glycerol 3-phosphate) by esterifying an acyl-group to the sn-2 position of the glycerol backbone. PA is then transferred to the inner mitochondrial membrane to continue cardiolipin synthesis. Fourth, magnesium-dependent phosphatidate cytidylyltransferase catalyzes the conversion of PA into CDP-diacylglycerol. Fifth, CDP-diacylglycerol--glycerol-3-phosphate 3-phosphatidyltransferase synthesizes phosphatidylglycerophosphate (PGP). Sixth, phosphatidylglycerophosphatase and protein-tyrosine phosphatase dephosphorylates PGP to form phosphatidylglycerol (PG). Last, cardiolipin synthase catalyzes the synthesis of cardiolipin by transferring a phosphatidyl group from a second CDP-diacylglycerol to PG. It requires a divalent metal cation cofactor.

## Reactions among these elements
1. Dihydroxyacetone phosphate + NADH => Glycerol 3-phosphate + NAD; catalysed by Glycerol-3-phosphate dehydrogenase [NAD(+)], cytoplasmic (Gpd1)
2. Anteisotridecanoyl-CoA + Glycerol 3-phosphate => Coenzyme A + LysoPA(a-13:0/0:0); catalysed by Glycerol-3-phosphate acyltransferase
3. LysoPA(a-13:0/0:0) + Isotridecanoyl-CoA => PA(a-13:0/i-13:0) + Coenzyme A; catalysed by 1-Acyl-sn-glycerol-3-phosphate acyltransferase epsilon
4. Cytidine triphosphate + PA(a-13:0/i-13:0) => Pyrophosphate + CDP-DG(a-13:0/i-13:0); catalysed by Phosphatidate cytidylyltransferase 2
5. CDP-DG(a-13:0/i-13:0) + Glycerol 3-phosphate => PGP(a-13:0/i-13:0) + Cytidine monophosphate; catalysed by CDP-diacylglycerol--glycerol-3-phosphate 3-phosphatidyltransferase, mitochondrial

## Proteins
Glycerol-3-phosphate dehydrogenase [NAD(+)], cytoplasmic (Gpd1, P13707); Glycerol-3-phosphate dehydrogenase [NAD(+)], cytoplasmic (Gpd1, Q5DTS5); 1-Acyl-sn-glycerol-3-phosphate acyltransferase epsilon (Agpat5, Q9D1E8); 1-acyl-sn-glycerol-3-phosphate acyltransferase epsilon (Agpat5, Q8CGN6); Phosphatidate cytidylyltransferase 2 (Cds2, Q99L43); Phosphatidate cytidylyltransferase 2 (Cds2, Q6NSU1); CDP-diacylglycerol--glycerol-3-phosphate 3-phosphatidyltransferase, mitochondrial (Pgs1, Q8BHF7); CDP-diacylglycerol--glycerol-3-phosphate 3-phosphatidyltransferase, mitochondrial (Pgs1, Q8R4R7); Phosphatidylglycerophosphatase and protein-tyrosine phosphatase 1 (Ptpmt1, Q66GT5); Phosphatidylglycerophosphatase and protein-tyrosine phosphatase 1 (Ptpmt1, Q9D622); Glycerol-3-phosphate acyltransferase; Cardiolipin synthase

## Genes in the diagram
Gpam, Crls1

## Metabolites
Anteisotridecanoyl-CoA; CDP-DG(a-13:0/i-13:0); Coenzyme A; Cytidine monophosphate; Cytidine triphosphate; Dihydroxyacetone phosphate; Glycerol 3-phosphate; Hydrogen Ion; Isotridecanoyl-CoA; LysoPA(a-13:0/0:0); NAD; NADH; PA(a-13:0/i-13:0); PG(16:0/16:0); PGP(a-13:0/i-13:0); Phosphate; Pyrophosphate; Water

## References
PMID 3027100, PMID 3755721, PMID 3015943, PMID 1721057, PMID 16682971, PMID 16141072